AGORA2 Bacillus atrophaeus BACI051 E: genome-scale metabolic model of Bacillus atrophaeus BACI051 E (version 2.01)
AGORA2 reconstructs the metabolism of human-associated microbes: drafts from KBase/ModelSEED refined with the DEMETER pipeline (Heinken et al. 2023, PMID 36658342).

The model has 1958 reactions, 1783 metabolites and 1613 genes. Metabolites by compartment: cytosol 1603, extracellular space 180.

Subsystems (reactions, genes):
- Glycerophospholipid metabolism: 198, 78
- Exchange/demand reaction: 198, 131
- Transport, extracellular: 195, 203
- Fatty acid synthesis: 145, 30
- Cell wall biosynthesis: 78, 55
- Nucleotide interconversion: 71, 67
- Valine, leucine, and isoleucine metabolism: 48, 59
- Arginine and proline metabolism: 40, 54
- Xenobiotics metabolism: 37, 37
- Methionine and cysteine metabolism: 34, 54
- Glycolysis/gluconeogenesis: 34, 66
- Folate metabolism: 29, 38
- Pentose phosphate pathway: 28, 40
- Reactions with no subsystem: 27, 48
- Glycine, serine, alanine, and threonine metabolism: 26, 35
- Pentose and glucuronate interconversions: 24, 47
- Starch and sucrose metabolism: 24, 19
- Pyruvate metabolism: 22, 41
- Fructose and mannose metabolism: 21, 39
- Pyrimidine synthesis: 21, 17
- Citric acid cycle: 20, 27
- Flavonoid, isoflavonoid, and polyphenol metabolism: 20, 14
- Terpenoid backbone biosynthesis: 20, 19
- Pyrimidine catabolism: 19, 21
- Peptide metabolism: 19, 6
- Ubiquinone and other terpenoid-quinone biosynthesis: 19, 13
- Miscellaneous: 18, 40
- Thiamine metabolism: 18, 33
- NAD metabolism: 18, 24
- Histidine metabolism: 18, 30
- Butanoate metabolism: 15, 27
- Purine catabolism: 15, 22
- Glutamate metabolism: 15, 25
- Fatty acid oxidation: 15, 26
- Aminosugar metabolism: 15, 29
- Propanoate metabolism: 14, 32
- Tryptophan metabolism: 14, 30
- Alanine and aspartate metabolism: 14, 24
- Phenylalanine metabolism: 14, 29
- Lysine metabolism: 13, 22
- Vitamin B12 metabolism: 13, 11
- CoA synthesis: 12, 13
- Glyoxylate and dicarboxylate metabolism: 12, 23
- Purine synthesis: 12, 16
- Vitamin B2 metabolism: 12, 17
- Inositol phosphate metabolism: 11, 12
- Glutathione metabolism: 10, 15
- Urea cycle: 10, 13
- Biotin metabolism: 10, 14
- Heme synthesis: 10, 15
- Beta-alanine metabolism: 9, 21
- Sulfur metabolism: 9, 25
- Galactose metabolism: 9, 18
- Vitamin B6 metabolism: 8, 13
- Plant polysaccharide degradation: 8, 10
- N-glycan degradation: 8, 9
- Tyrosine metabolism: 7, 27
- Drug metabolism: 7, 7
- Nucleotide sugar metabolism: 7, 17
- Benzoate degradation: 6, 6
- Methane metabolism: 6, 9
- Sphingolipid metabolism: 6, 5
- Unassigned: 6, 6
- Ascorbate and aldarate metabolism: 5, 10
- Cholesterol metabolism: 5, 10
- Squalene and cholesterol synthesis: 5, 6
- O-glycan degradation: 5, 2
- Aminobenzoate degradation: 4, 9
- Nucleotide salvage pathway: 4, 6
- Phenylpropanoid biosynthesis: 4, 2
- Bile acid metabolism: 4, 15
- Vitamin A metabolism: 4, 8
- Selenoamino acid metabolism: 4, 14
- Nitrogen metabolism: 4, 3
- Zeatin biosynthesis: 3, 3
- Fluorobenzoate degradation: 3, 1
- Steroid metabolism: 3, 4
- Dioxin degradation: 3, 1
- Tetrahydrobiopterin metabolism: 3, 6
- Others: 3, 5
- Geraniol degradation: 3, 6
- Lipopolysaccharide biosynthesis: 3, 5
- Fatty acid biosynthesis: 3, 2
- ROS detoxification: 3, 12
- D-Arginine and D-ornithine metabolism: 2, 1
- Toluene degradation: 2, 3
- Carbon fixation pathways in prokaryotes: 2, 10
- Tropane, piperidine and pyridine alkaloid biosynthesis: 2, 2
- Atrazine degradation: 2, 4
- Oxidative phosphorylation: 2, 6
- tRNA Charging: 2, 3
- Biosynthesis of siderophore group nonribosomal peptides: 2, 7
- Taurine and hypotaurine metabolism: 2, 3
- Histone phosphorylation: 2, 4
- Limonene and pinene degradation: 2, 2
- Naphthalene degradation: 2, 4
- Bile acid synthesis: 2, 8
- Indole alkaloid biosynthesis: 1, 1
- C5-branched dibasic acid metabolism: 1, 1
- Nicotine degradation: 1, 1
- Heparan sulfate degradation: 1, 1
- Glycosphingolipid metabolism: 1, 2
- Arachidonic acid metabolism: 1, 1
- Primary amine metabolism: 1, 1
- Cyanoamino acid metabolism: 1, 4
- Porphyrin and chlorophyll metabolism: 1, 5
- Lipoate metabolism: 1, 1
- Carbon fixation in photosynthetic organisms: 1, 2
- Isoquinoline alkaloid biosynthesis: 1, 1
- CoA catabolism: 1, 1